Nucleotide salvage pathway in Mus musculus
Subsystem of Mus musculus (SchroederLabWSU/ecMMU1868-TPS), a genome-scale metabolic model of Mus musculus. It holds 3 reactions and 2 genes.

reaction | equation | compartment | EC | gene rule | PMID
Adenine phosphoribosyltransferase | Adenine + 0.00377463 prot_A0A1D5RM31 + 5-Phospho-Alpha-D-Ribose 1-Diphosphate -> AMP + Diphosphate | cytoplasm | 2.4.2.7, 2.4.2.8 | Aprt | -
Guanine phosphoribosyltransferase | Guanine + 0.267364 prot_Q99KF5 + 5-Phospho-Alpha-D-Ribose 1-Diphosphate -> Guanosine-5'-Monophosphate + Diphosphate | cytoplasm | 2.4.2.22, 2.4.2.7, 2.4.2.8 | Hprt1 | -
Hypoxanthine phosphoribosyltransferase (Hypoxanthine) | Hypoxanthine + 0.802092 prot_Q99KF5 + 5-Phospho-Alpha-D-Ribose 1-Diphosphate -> Inosine-5'-Monophosphate + Diphosphate | cytoplasm | 2.4.2.8 | Hprt1 | -

Genes: Aprt, Hprt1